Cardiolipin Biosynthesis CL(20:3(11Z,14Z,17Z)/20:5(5Z,8Z,11Z,14Z,17Z)/18:2(9Z,12Z)/18:1(9Z)) (SMP0337667)

Organism: Mus musculus
Category: Metabolite Pathway / Metabolic

Summary:
Cardiolipin (CL) is an important component of the inner mitochondrial membrane where it constitutes about 20% of the total lipid composition. It is essential for the optimal function of numerous enzymes that are involved in mitochondrial energy metabolism (Wikipedia). Cardiolipin biosynthesis occurs mainly in the mitochondria, but there also exists an alternative synthesis route for CDP-diacylglycerol that takes place in the endoplasmic reticulum. This second route may supplement this pathway. All membrane-localized enzymes are coloured dark green in the image. First, dihydroxyacetone phosphate (or glycerone phosphate) from glycolysis is used by the cytosolic enzyme glycerol-3-phosphate dehydrogenase [NAD(+)] to synthesize sn-glycerol 3-phosphate. Second, the mitochondrial outer membrane enzyme glycerol-3-phosphate acyltransferase esterifies an acyl-group to the sn-1 position of sn-glycerol 3-phosphate to form 1-acyl-sn-glycerol 3-phosphate (lysophosphatidic acid or LPA). Third, the enzyme 1-acyl-sn-glycerol-3-phosphate acyltransferase converts LPA into phosphatidic acid (PA or 1,2-diacyl-sn-glycerol 3-phosphate) by esterifying an acyl-group to the sn-2 position of the glycerol backbone. PA is then transferred to the inner mitochondrial membrane to continue cardiolipin synthesis. Fourth, magnesium-dependent phosphatidate cytidylyltransferase catalyzes the conversion of PA into CDP-diacylglycerol. Fifth, CDP-diacylglycerol--glycerol-3-phosphate 3-phosphatidyltransferase synthesizes phosphatidylglycerophosphate (PGP). Sixth, phosphatidylglycerophosphatase and protein-tyrosine phosphatase dephosphorylates PGP to form phosphatidylglycerol (PG). Last, cardiolipin synthase catalyzes the synthesis of cardiolipin by transferring a phosphatidyl group from a second CDP-diacylglycerol to PG. It requires a divalent metal cation cofactor.

References:
PMID 3027100, PMID 3755721, PMID 3015943, PMID 1721057, PMID 16682971, PMID 16141072